Gut microbiome atlas model msp_0071: Porphyrin and chlorophyll metabolism
Organism: Roseburia hominis (metagenomic species pangenome msp_0071)
41 reactions.
The model file names no subsystems; reactions are grouped by the subsystem or pathway that their identifiers have in BiGG, VMH, KEGG or MetaCyc, so a group may be only a fragment of its pathway.

1. 5-Aminolevulinate hydro-lyase(adding 5-aminolevulinate and (rxn00029), EC 4.2.1.24
   2 5-Aminolevulinate → 2 H2O + H+ + Porphobilinogen  (cytosol)

2. Porphobilinogen ammonia-lyase (polymerizing) (rxn00060), EC 2.5.1.61, 4.3.1.8
   H2O + 4 Porphobilinogen → 4 NH3 + Hydroxymethylbilane  (cytosol)

3. Hydroxymethylbilane hydro-lyase(cyclizing) (rxn02264), EC 4.2.1.75
   Hydroxymethylbilane ⇌ H2O + UroporphyrinogenIII  (cytosol)

4. Uroporphyrinogen-III carboxy-lyase (rxn02288), EC 4.1.1.37
   4 H+ + UroporphyrinogenIII ⇌ 4 CO2 + CoproporphyrinogenIII  (cytosol)

5. coproporphyrinogen-III:S-adenosyl-L-methionine (rxn04704), EC 1.3.99.22
   2 S-Adenosyl-L-methionine + CoproporphyrinogenIII ⇌ 2 CO2 + 2 L-Methionine + ProtoporphyrinogenIX + 2 5'-Deoxyadenosine  (cytosol)

6. (S)-4-Amino-5-oxopentanoate 4,5-aminomutase (rxn01629), EC 5.4.3.8
   5-Aminolevulinate ⇌ L-Glutamate1-semialdehyde  (cytosol)

7. L-glutamate-semialdehyde: NADP+ (rxn06591), EC 1.2.1.70
   NADPH + H+ + L-Glutamyl-tRNA-Glu ⇌ NADP + L-Glutamate1-semialdehyde + tRNA-Glu  (cytosol)

8. L-Glutamate:tRNA(Glu) ligase (AMP-forming) (rxn06937), EC 6.1.1.17, 6.1.1.24
   ATP + L-Glutamate + H+ + tRNA-Glu → PPi + AMP + L-Glutamyl-tRNA-Glu  (cytosol)

9. S-Adenosyl-L-methionine:uroporphyrin-III C-methyltransferase (rxn02056), EC 4.99.1.4
   2 H+ + Siroheme → Sirohydrochlorin + Fe2+  (cytosol)

10. S-Adenosyl-L-methionine:uroporphyrin-III C-methyltransferase (rxn02774), EC 1.3.1.76, 2.1.1.107
   NADH + H+ + Sirohydrochlorin → NAD + Precorrin 2  (cytosol)

11. S-Adenosyl-L-methionine:precorrin-4 C20-methyltransferase (rxn02775), EC 2.1.1.130
   S-Adenosyl-L-methionine + H+ + Precorrin 2 ⇌ S-Adenosyl-homocysteine + Precorrin 3A  (cytosol)

12. S-Adenosyl-L-methionine:1-precorrin-6Y C5,15-methyltransferase (rxn03491), EC 2.1.1.132
   2 S-Adenosyl-L-methionine + Precorrin 6B ⇌ CO2 + 2 S-Adenosyl-homocysteine + 2 H+ + Precorrin 8  (cytosol)

13. S-Adenosyl-L-methionine:precorrin-3B C17-methyltransferase (rxn03513), EC 2.1.1.131
   S-Adenosyl-L-methionine + Precorrin 3B ⇌ S-Adenosyl-homocysteine + 2 H+ + Precorrin 4  (cytosol)

14. S-adenosyl-L-methionine:precorrin-4 C11 methyltransferase (rxn03514), EC 2.1.1.133
   S-Adenosyl-L-methionine + Precorrin 4 ⇌ S-Adenosyl-homocysteine + H+ + Precorrin 5  (cytosol)

15. precorrin-3B C17-methyltransferase (rxn04047), EC 2.1.1.131
   S-Adenosyl-L-methionine + Cobalt-precorrin 3 ⇌ S-Adenosyl-homocysteine + H+ + Cobalt-precorrin 4  (cytosol)

16. cobalt-precorrin-4 methyltransferase (rxn04048), EC 2.1.1.133
   S-Adenosyl-L-methionine + Cobalt-precorrin 4 ⇌ S-Adenosyl-homocysteine + Cobalt-precorrin 5  (cytosol)

17. rxn07587, EC 2.1.1.195
   S-Adenosyl-homocysteine + H+ + Cobalt-precorrin 6 → S-Adenosyl-L-methionine + Cobalt-precorrin 5B  (cytosol)

18. S-adenosyl-L-methionine:cobalt-factor-II C20-methyltransferase (rxn14270), EC 2.1.1.151
   S-Adenosyl-L-methionine + Cobalt-precorrin 2 ⇌ S-Adenosyl-homocysteine + Cobalt-factor III  (cytosol)

19. rxn07586, EC 3.7.1.12
   H+ + Acetaldehyde + Cobalt-precorrin 5B → H2O + Cobalt-precorrin 5  (cytosol)

20. Precorrin 8X 11,12-methylmutase (rxn03512), EC 5.4.1.2
   H+ + Precorrin 8 ⇌ Hydrogenobyrinate  (cytosol)

21. rxn06887, EC 6.3.5.9
   2 H2O + 2 ATP + 2 L-Glutamine + Hydrogenobyrinate ⇌ 2 ADP + 2 Phosphate + 2 L-Glutamate + 2 H+ + Hydrogenobyrinate diamide  (cytosol)

22. adenosylcobyric acid synthase (glutamine-hydrolysing) (rxn03540), EC 6.3.5.10
   4 H2O + 4 ATP + 4 L-Glutamine + Adenosyl cobyrinate diamide ⇌ 4 ADP + 4 Phosphate + 4 L-Glutamate + 4 H+ + Adenosylcobyric acid  (cytosol)

23. rxn06979, EC 6.3.1.-
   2 H2O + 2 ATP + 2 L-Glutamine + Cobyrinate ⇌ 2 ADP + 2 Phosphate + 2 L-Glutamate + 2 H+ + Cob(II)yrinate diamide  (cytosol)

24. adenosylcobyric acid:(R)-1-aminopropan-2-yl phosphate ligase (rxn04384), EC 6.3.1.10
   ATP + (R)-1-Aminopropan-2-yl phosphate + Adenosylcobyric acid ⇌ ADP + Phosphate + 2 H+ + Adenosyl cobinamide phosphate  (cytosol)

25. Adenosyl cobinamide kinase (rxn03536), EC 2.7.1.156
   ADP + H+ + Adenosyl cobinamide phosphate → ATP + Adenosyl cobinamide  (cytosol)

26. ATP:cobinamide Cobeta-adenosyltransferase (rxn05029), EC 2.5.1.17
   Triphosphate + Adenosyl cobinamide → ATP + Cobinamide  (cytosol)

27. adenosylcobyric acid:(R)-1-aminopropan-2-ol ligase (ADP-forming) (rxn05054), EC 6.3.1.10
   ADP + Phosphate + H+ + Adenosyl cobinamide → ATP + 1-Aminopropan-2-ol + Adenosylcobyric acid  (cytosol)

28. Adenosyl cobinamide phosphate guanyltransferase (rxn03537), EC 2.7.7.62
   GTP + H+ + Adenosyl cobinamide phosphate ⇌ PPi + Adenosylcobinamide-GDP  (cytosol)

29. Adenosylcobalamin 5'-phosphate synthase (rxn03538), EC 2.7.8.26
   alpha-Ribazole + Adenosylcobinamide-GDP ⇌ GMP + Calomide  (cytosol)

30. cob(I)alamin adenosyltransferase (rxn08194), EC 2.5.1.17
   ATP + Cbl ⇌ Calomide + Triphosphate  (cytosol)

31. ATP:cob(I)yrinic acid-a,c-diamide Cobeta-adenosyltransferase (rxn03535), EC 2.5.1.17
   Triphosphate + Adenosyl cobyrinate diamide → ATP + Cob(I)yrinate diamide  (cytosol)

32. rxn04413, EC 2.7.1.156
   GDP + H+ + Adenosyl cobinamide phosphate → GTP + Adenosyl cobinamide  (cytosol)

33. Protoporphyrin ferro-lyase (rxn00224), EC 4.99.1.1
   Protoporphyrin + Fe2+ → Heme + 2 H+  (cytosol)

34. Nicotinate-nucleotide:dimethylbenzimidazole (rxn02897), EC 2.4.2.21
   Nicotinate ribonucleotide + Dimethylbenzimidazole ⇌ H+ + Niacin + alpha-Ribazole 5'-phosphate  (cytosol)

35. alpha-ribazole 5-phosphate phosphatase (rxn03150), EC 3.1.3.73
   H2O + alpha-Ribazole 5'-phosphate → Phosphate + H+ + alpha-Ribazole  (cytosol)

36. Uroporphyrinogen I carboxy-lyase (rxn03384), EC 4.1.1.37
   4 H+ + UroporphyrinogenI ⇌ 4 CO2 + CoproporphyrinogenI  (cytosol)

37. precorrin-6Y:NADP+ oxidoreductase (rxn03492), EC 1.3.1.54
   NADP + Precorrin 6B ⇌ NADPH + H+ + Precorrin 6A  (cytosol)

38. sirohydrochlorin cobalt-lyase (rxn04045), EC 4.99.1.3
   Cobalt-precorrin 2 → 2 H+ + Co2+ + Sirohydrochlorin  (cytosol)

39. precorrin-6A reductase (rxn04050), EC 1.3.1.54
   NADPH + H+ + Cobalt-precorrin 6 ⇌ NADP + Cobalt-precorrin 6B  (cytosol)

40. precorrin-8X methylmutase (rxn04052), EC 5.4.1.2
   Cobalt-precorrin 8 ⇌ Cobyrinate  (cytosol)

41. L-threonine-O-3-phosphate carboxy-lyase (rxn04385), EC 4.1.1.81
   H+ + L-Threonine phosphate → CO2 + (R)-1-Aminopropan-2-yl phosphate  (cytosol)